CA2 (SystemsBioinformatics/pub-data): Nucleotides
Organism: Lactiplantibacillus plantarum WCFS1
3 reactions and 2 genes.
The model file names no subsystems; reactions are grouped by the subsystem or pathway that their identifiers have in BiGG, VMH, KEGG or MetaCyc, so a group may be only a fragment of its pathway.

reaction | equation | compartment | EC | gene rule | PMID
Adenylate kinase (d form) | DAMP + DATP <-> 2 DADP | cytosol | - | lp_1058 | -
Adenylate kinase | CTP + DCMP <-> CDP + DCDP | cytosol | - | - | -
Sulfate adenylyltransferase | ATP + H+ + Sulfate -> Diphosphate + Adenosine 5'-phosphosulfate | cytosol | 2.7.7.4 | lp_1378 | -